One subsystem of Lactobacillus reuteri strain 117n (Tjmoutinho/Lactobacillus), a genome-scale metabolic model of Limosilactobacillus reuteri: 22 reactions and 12 genes.
The model file names no subsystems; reactions are grouped by the subsystem or pathway that their identifiers have in BiGG, VMH, KEGG or MetaCyc, so a group may be only a fragment of its pathway.

- 2 5-Aminolevulinate => 2 H2O + H+ + Porphobilinogen in the cytosol. 5-aminolevulinate hydro-lyase (adding 5-aminolevulinate and cyclizing; porphobilinogen-forming) (EC 4.2.1.24), encoded by 1598_._328_._peg_._1877.
- H2O + 4 Porphobilinogen => 4 NH3 + Hydroxymethylbilane in the cytosol. porphobilinogen:(4-[2-carboxyethyl]-3-[carboxymethyl]pyrrol-2-yl)methyltransferase (hydrolysing) (EC 2.5.1.61, 4.3.1.8), encoded by 1598_._328_._peg_._1878.
- Hydroxymethylbilane <=> H2O + UroporphyrinogenIII in the cytosol. Hydroxymethylbilane hydro-lyase(cyclizing) (EC 4.2.1.75), encoded by 1598_._328_._peg_._1888.
- H+ + L-Threonine phosphate => CO2 + (R)-1-Aminopropan-2-yl phosphate in the cytosol. L-threonine-O-3-phosphate carboxy-lyase (EC 4.1.1.81), encoded by 1598_._328_._peg_._1899.
- ATP + (R)-1-Aminopropan-2-yl phosphate + Adenosylcobyric acid <=> ADP + Phosphate + H+ + Adenosyl cobinamide phosphate in the cytosol. adenosylcobyric acid:(R)-1-aminopropan-2-yl phosphate ligase (EC 6.3.1.10), encoded by 1598_._328_._peg_._1897.
- ATP + Adenosyl cobinamide <=> ADP + H+ + Adenosyl cobinamide phosphate in the cytosol. Adenosyl cobinamide kinase (EC 2.7.1.156), encoded by 1598_._328_._peg_._1451.
- GTP + Adenosyl cobinamide <=> GDP + H+ + Adenosyl cobinamide phosphate in the cytosol. rxn04413 (EC 2.7.1.156), encoded by 1598_._328_._peg_._1451.
- GTP + Adenosyl cobinamide phosphate => PPi + H+ + Adenosylcobinamide-GDP in the cytosol. Adenosyl cobinamide phosphate guanyltransferase (EC 2.7.7.62), no gene assigned.
- alpha-Ribazole + Adenosylcobinamide-GDP <=> H+ + GMP + Calomide in the cytosol. Adenosylcobalamin 5'-phosphate synthase (EC 2.7.8.26), encoded by 1598_._328_._peg_._1874.
- 4 H2O + 4 ATP + 4 L-Glutamine + Adenosyl cobyrinate diamide <=> 4 ADP + 4 Phosphate + 4 L-Glutamate + 4 H+ + Adenosylcobyric acid in the cytosol. adenosylcobyric acid synthase (glutamine-hydrolysing) (EC 6.3.5.10), encoded by 1598_._328_._peg_._1881.
- ATP + L-Glutamate + tRNA-Glu => PPi + AMP + H+ + L-Glutamyl-tRNA-Glu in the cytosol. L-Glutamate:tRNA(Glu) ligase (AMP-forming) (EC 6.1.1.17, 6.1.1.24), encoded by 1598_._328_._peg_._1213.
- NADPH + H+ + L-Glutamyl-tRNA-Glu <=> NADP + L-Glutamate1-semialdehyde + tRNA-Glu in the cytosol. L-glutamate-semialdehyde: NADP+ oxidoreductase(L-glutamyl-tRNA(Glu)-forming) (EC 1.2.1.70), encoded by 1598_._328_._peg_._1879.
- ATP + 1-Aminopropan-2-ol + Adenosylcobyric acid <=> ADP + Phosphate + H+ + Adenosyl cobinamide in the cytosol. adenosylcobyric acid:(R)-1-aminopropan-2-ol ligase (ADP-forming) (EC 6.3.1.10), encoded by 1598_._328_._peg_._1897.
- Nicotinate ribonucleotide + Dimethylbenzimidazole <=> H+ + Niacin + alpha-Ribazole 5'-phosphate in the cytosol. Nicotinate-nucleotide:dimethylbenzimidazole phospho-D-ribosyltransferase (EC 2.4.2.21), encoded by 1598_._328_._peg_._1871.
- H2O + alpha-Ribazole 5'-phosphate => Phosphate + alpha-Ribazole in the cytosol. alpha-ribazole 5-phosphate phosphatase (EC 3.1.3.73), no gene assigned.
- Protoporphyrin + Fe2+ <=> Heme + 2 H+ in the cytosol. protoheme ferro-lyase (protoporphyrin-forming) (EC 4.99.1.1), encoded by 1598_._328_._peg_._241.
- ATP + H+ + Cobinamide => Triphosphate + Adenosyl cobinamide in the cytosol. ATP:cobinamide Cobeta-adenosyltransferase (EC 2.5.1.17), no gene assigned.
- NAD + Precorrin 2 => NADH + 2 H+ + Sirohydrochlorin in the cytosol. S-Adenosyl-L-methionine:uroporphyrin-III C-methyltransferase (EC 1.3.1.76), no gene assigned.
- Sirohydrochlorin + Fe2+ => 2 H+ + Siroheme in the cytosol. S-Adenosyl-L-methionine:uroporphyrin-III C-methyltransferase (EC 4.99.1.4), no gene assigned.
- 6 H2O + 2 Protoporphyrin => 3 O2 + 2 ProtoporphyrinogenIX in the cytosol. Protoporphyrinogen-IX:oxygen oxidoreductase (EC 1.3.3.4), no gene assigned.
- 2 H2O + 2 CO2 + ProtoporphyrinogenIX => O2 + 2 H+ + CoproporphyrinogenIII in the cytosol. Coproporphyrinogen:oxygen oxidoreductase(decarboxylating) (EC 1.3.3.3), no gene assigned.
- 4 CO2 + CoproporphyrinogenIII => 4 H+ + UroporphyrinogenIII in the cytosol. Uroporphyrinogen-III carboxy-lyase (EC 4.1.1.37), no gene assigned.

Genes: 1598_._328_._peg_._1897, 1598_._328_._peg_._1878, 1598_._328_._peg_._1888, 1598_._328_._peg_._1213, 1598_._328_._peg_._1877, 1598_._328_._peg_._1899, 1598_._328_._peg_._1451, 1598_._328_._peg_._1881, 1598_._328_._peg_._1874, 1598_._328_._peg_._1871, 1598_._328_._peg_._1879, 1598_._328_._peg_._241

Subsystem: Porphyrin and chlorophyll metabolism